One subsystem of 1144317.0 (lanl/friendlyNets), a genome-scale metabolic model of Acidovorax sp. CF316: 4 reactions and 4 genes.
The model file names no subsystems; reactions are grouped by the subsystem or pathway that their identifiers have in BiGG, VMH, KEGG or MetaCyc, so a group may be only a fragment of its pathway.

- Sedoheptulose 1,7-bisphosphate <=> D-Erythrose4-phosphate + Glycerone-phosphate in the cytosol. Sedoheptulose 1,7-bisphosphate D-glyceraldehyde-3-phosphate-lyase (EC 4.1.2.-, 4.1.2.13), encoded by EJE50698.1.
- D-fructose-6-phosphate + Glyceraldehyde3-phosphate <=> D-Xylulose5-phosphate + D-Erythrose4-phosphate in the cytosol. D-Fructose 6-phosphate:D-glyceraldehyde-3-phosphate glycolaldehyde transferase (EC 2.2.1.1), encoded by EJE54337.1 or EJE53923.1.
- D-Ribulose 1,5-bisphosphate + H2O + CO2 <=> 2 H+ + 2 3-Phosphoglycerate in the cytosol. 3-phospho-D-glycerate carboxy-lyase (dimerizing; D-ribulose-1,5-bisphosphate-forming) (EC 4.1.1.39), encoded by EJE54330.1.
- 6-O-phosphonato-beta-D-fructofuranose + Phosphate => H2O + Acetylphosphate + D-Erythrose4-phosphate in the cytosol. D-fructose-6-phosphate D-erythrose-4-phosphate-lyase (adding phosphate, acetyl-phosphate-forming) (EC 4.1.2.22), no gene assigned.

Genes: EJE50698.1, EJE54330.1, EJE54337.1, EJE53923.1

Subsystem: Carbon fixation in photosynthetic organisms